Vitamin B2 metabolism in Mus musculus
Subsystem of Post-synaptic neuron GSMM (SchroederLabWSU/ecMMU1868-TPS), a genome-scale metabolic model of Mus musculus. It holds 13 reactions and 10 genes.

1. FAD diphosphatase (FADDP_EXP_1), EC 3.6.1.18, 3.6.1.9
   FAD + H2O + 2106.31 prot_A0A0R4J1Q7 -> AMP + Flavin Mononucleotide + 2 H+  (cytoplasm)
   Genes: Enpp1
   Rhea 13889, 13890; KEGG R00160; MetaNetX MNXR99209

2. Acid phosphatase (FMN) (ACP1_FMN_EXP_1), EC 3.1.3.102, 3.1.3.2
   Flavin Mononucleotide + H2O + 0.00932349 prot_Q4VAI2 -> Orthophosphate + Riboflavin  (cytoplasm)
   Genes: Acp1
   Rhea 35587, 35588; KEGG R00548; MetaNetX MNXR95393

3. Riboflavin kinase (RBFK), EC 2.7.1.26
   ATP + 0.712296 prot_Q8CFV9 + Riboflavin -> ADP + Flavin Mononucleotide + H+  (cytoplasm)
   Genes: Rfk
   Rhea 14357, 14358; KEGG R00549; MetaNetX MNXR103429

4. Acid phosphatase (FMN) (ACP1_FMN_EXP_2), EC 3.1.3.102, 3.1.3.2
   Flavin Mononucleotide + H2O + 10.1197 prot_Q8CE08 -> Orthophosphate + Riboflavin  (cytoplasm)
   Genes: Acp3
   Rhea 35587, 35588; KEGG R00548; MetaNetX MNXR95393

5. Acid phosphatase (FMN) (ACP1_FMN_EXP_3), EC 3.1.3.102, 3.1.3.2
   Flavin Mononucleotide + H2O + 0.0244081 prot_Q8BP40 -> Orthophosphate + Riboflavin  (cytoplasm)
   Genes: Acp6
   Rhea 35587, 35588; KEGG R00548; MetaNetX MNXR95393

6. Acid phosphatase (FMN) (ACP1_FMN_EXP_4), EC 3.1.3.102, 3.1.3.2
   Flavin Mononucleotide + H2O + 0.0188638 prot_Q05117 -> Orthophosphate + Riboflavin  (cytoplasm)
   Genes: Acp5
   Rhea 35587, 35588; KEGG R00548; MetaNetX MNXR95393

7. FMN adenylyltransferase (FMNAT), EC 2.7.7.2
   ATP + Flavin Mononucleotide + H+ + 2.0556 prot_Q8R123 -> FAD + Diphosphate  (cytoplasm)
   Genes: Flad1
   Rhea 17237, 17238; KEGG R00161; MetaNetX MNXR95501

8. FAD diphosphatase (FADDP_EXP_2), EC 3.6.1.18, 3.6.1.9
   FAD + H2O + 152.941 prot_A0A1W2P6R0 -> AMP + Flavin Mononucleotide + 2 H+  (cytoplasm)
   Genes: Enpp3
   Rhea 13889, 13890; KEGG R00160; MetaNetX MNXR99209

9. FAD diphosphatase (FADDPle), EC 3.6.1.18, 3.6.1.9
   FAD [extracellular] + H2O [extracellular] + 2106.31 prot_A0A0R4J1Q7 [cytoplasm] -> AMP [extracellular] + Flavin Mononucleotide [extracellular] + 2 H+ [extracellular]
   Genes: Enpp1
   Rhea 13889, 13890; KEGG R00160; MetaNetX MNXR99209

10. FAD reductase (FADRx), EC 1.5.1.36, 1.5.1.37, 1.5.1.45
   FAD + H+ + NADH + 0.910841 prot_standard -> FADH2 + NAD+  (cytoplasm)
   Rhea 30147, 30148; KEGG R09748; MetaNetX MNXR99215

11. FAD reductase (FADRx2), EC 1.5.1.30, 1.5.1.45
   FAD + H+ + NADPH + 5.5362 prot_A0A0U1RPU7 -> FADH2 + NADP+  (cytoplasm)
   Genes: Blvrb
   Rhea 30151, 30152; KEGG R09520; MetaNetX MNXR99216

12. Ferroxidase (FEROc), EC 1.16.3.1
   4 Iron (Fe2+) + 4 H+ + Oxygen + 2.84188 prot_A2AI62 -> 4 Iron (Fe3+) + 2 H2O  (cytoplasm)
   Genes: Heph
   Rhea 11148, 11149; KEGG R00078; MetaNetX MNXR99561

13. Nicotinamide ribonucleotide phosphohydrolase (NMNHYD), EC 3.1.3.-, 3.1.3.5
   H2O + Nicotinamide Ribotide + 0.910841 prot_standard -> Orthophosphate + N-Ribosylnicotinamide  (cytoplasm)
   Rhea 30815, 30816; KEGG R02323; MetaNetX MNXR101970